biotin biosynthesis from 8-amino-7-oxononanoate III in an organism or community that the file does not name
Subsystem of output_orthofinder_from_IAI1 (PaulineGHG/aucomana), a genome-scale metabolic model of an organism or community that the file does not name. It holds 3 reactions and 2 genes.

reaction | equation | compartment | EC | gene rule | PMID
dethiobiotin synthetase | (7R,8S)-8-amino-7-(carboxyamino)nonanoate + ATP → dethiobiotin + phosphate + ADP + H+ | cytosol | - | EcHS_A0832 | -
biotin synthase | S-adenosyl-L-methionine + a sulfurated + dethiobiotin + 2 a reduced [2Fe-2S] ferredoxin + H+ → an unsulfurated + 4,5-secobiotin + 5'-deoxyadenosine + L-methionine + 2 an oxidized [2Fe-2S] ferredoxin | cytosol | - | EcHS_A0828 | -
biotin synthase | S-adenosyl-L-methionine + 4,5-secobiotin → biotin + 5'-deoxyadenosine + L-methionine + H+ | cytosol | - | EcHS_A0828 | -